# Chloroalkane and chloroalkene degradation - Prosthecochloris sp. SCSIO W1103
KEGG pathway proi00625
Organism: Prosthecochloris sp. SCSIO W1103 (Prokaryotes > Bacteria > Chlorobiota > Prosthecochloris)
The steps and any description are KEGG's general ones. This genome's genes are matched to them by orthology.
Only part of this genome's gene assignments is listed here.
Class: Metabolism > Xenobiotics biodegradation and metabolism

## Reactions
* Chloroacetaldehyde => Chloroacetic acid. Chloroacetaldehyde + NAD+ + H2O <=> Chloroacetic acid + NADH + H+ (R05286, EC 1.2.1.3). Catalysed by aldehyde dehydrogenase (NAD+): OO005_10880.
* Chloroacetic acid => Glycolate. Chloroacetic acid + H2O <=> Glycolate + Hydrochloric acid (R05287, EC 3.8.1.2). Catalysed by 2-haloacid dehalogenase: OO005_01650.
* trans-3-Chloro-2-propene-1-ol => trans-3-Chloroallyl aldehyde. trans-3-Chloro-2-propene-1-ol + NAD+ <=> trans-3-Chloroallyl aldehyde + NADH + H+ (R05233, EC 1.1.1.1). Catalysed by alcohol dehydrogenase, propanol-preferring: OO005_07405.
* trans-3-Chloroallyl aldehyde => trans-3-Chloroacrylic acid. trans-3-Chloroallyl aldehyde + H2O <=> trans-3-Chloroacrylic acid + 2 H+ (R05237, EC 1.2.1.3). Catalysed by aldehyde dehydrogenase (NAD+): OO005_10880.
* cis-3-Chloro-2-propene-1-ol => cis-3-Chloroallyl aldehyde. cis-3-Chloro-2-propene-1-ol + NAD+ <=> cis-3-Chloroallyl aldehyde + NADH + H+ (R05234, EC 1.1.1.1). Catalysed by alcohol dehydrogenase, propanol-preferring: OO005_07405.
* cis-3-Chloroallyl aldehyde => cis-3-Chloroacrylic acid. cis-3-Chloroallyl aldehyde + H2O <=> cis-3-Chloroacrylic acid + 2 H+ (R05238, EC 1.2.1.3). Catalysed by aldehyde dehydrogenase (NAD+): OO005_10880.
* Acetylene => Ethylene. Acetylene + Reduced ferredoxin + 2 H+ + ATP + H2O <=> Ethylene + Oxidized ferredoxin + ADP + Orthophosphate (R05496, EC 1.18.6.1). Catalysed by nitrogenase molybdenum-iron protein alpha chain: nifD (OO005_03680); nitrogenase iron protein NifH: nifH (OO005_03695); nitrogenase molybdenum-iron protein beta chain: nifK (OO005_03675).
